Methylglyoxal Metabolism in an organism or community that the file does not name
Subsystem of SRR9206149.asm1 (Gibbons-Lab/2021_microbiome_course_data), a genome-scale metabolic model of an organism or community that the file does not name. It holds 6 reactions and 8 genes.
The model file names no subsystems; reactions are grouped by the subsystem or pathway that their identifiers have in BiGG, VMH, KEGG or MetaCyc, so a group may be only a fragment of its pathway.

1. Methylglyoxal synthase, EC 4.2.3.3
   Dihydroxyacetone phosphate -> Methylglyoxal + Phosphate  (cytosol)
   Genes: k141_96_13 (can also be spontaneous)

2. Aldose reductase (methylglyoxal), EC 1.1.1.-
   H+ + Methylglyoxal + NADPH -> Acetol cytosol + NADP+  (cytosol)
   Genes: k141_137_5 or k141_49_128 or k141_49_77 or k141_64_280

3. D-Lactaldehyde:NAD+ 1-oxidoreductase, EC 1.1.1.78, 1.1.1.79
   H+ + Methylglyoxal + NADH -> D-Lactaldehyde + NAD+  (cytosol)
   Genes: k141_49_128

4. Lacaldehyde reductase (R-propane-1,2-diol forming), EC 1.1.1.77
   H+ + D-Lactaldehyde + NADH <-> (R)-Propane-1,2-diol + NAD+  (cytosol)
   Genes: k141_48_22 or k141_49_128

5. Lactoylglutathione lyase, EC 4.4.1.5
   Reduced glutathione + Methylglyoxal -> (R)-S-Lactoylglutathione  (cytosol)
   Genes: k141_139_69

6. Hydroxyacylglutathione hydrolase, EC 3.1.2.6
   H2O + (R)-S-Lactoylglutathione -> Reduced glutathione + H+ + D-Lactate  (cytosol)
   Genes: k141_61_130

Genes: k141_137_5, k141_49_128, k141_49_77, k141_64_280, k141_61_130, k141_48_22, k141_139_69, k141_96_13